Glycerophospholipid Metabolism in Escherichia coli str. K-12 substr. MG1655 (part 1 of 2)
Subsystem of iJO1366 (dn8-bit/Muacc), a genome-scale metabolic model of Escherichia coli str. K-12 substr. MG1655. It holds 246 reactions and 24 genes.

1. Phospholipase A2 (phosphatidylethanolamine, n-C14:1) (periplasm) (PLIPA2E141pp), EC 3.1.1.4
   H2O + phosphatidylethanolamine (ditetradec-7-enoyl, n-C14:1) -> tetradecenoate (n-C14:1) + 1-Acyl-sn-glycero-3-phosphoethanolamine (n-C14:1) + H+  (periplasm)
   Genes: pldA [b3821]

2. Lysophospholipase L1 (2-acylglycerophosphoethanolamine, n-C14:1) (periplasm) (LPLIPAL1E141pp), EC 3.1.1.5
   1-Acyl-sn-glycero-3-phosphoethanolamine (n-C14:1) + H2O -> tetradecenoate (n-C14:1) + sn-Glycero-3-phosphoethanolamine + H+  (periplasm)
   Genes: tesA [b0494]

3. Glycerophosphodiester phosphodiesterase (Glycerophosphoethanolamine) (GPDDA2pp), EC 3.1.4.46
   sn-Glycero-3-phosphoethanolamine + H2O -> Glycerol 3-phosphate + Ethanolamine + H+  (periplasm)
   Genes: glpQ [b2239]

4. phosphatidylglycerol phosphate phosphatase (periplasm, n-C14:0) (PGPP120pp), EC 3.1.3.27
   Phosphatidylglycerophosphate (didodecanoyl, n-C12:0) + H2O -> Phosphate + Phosphatidylglycerol (didodecanoyl, n-C12:0)  (periplasm)
   Genes: pgpA [b0418] or pgpB [b1278]

5. Phospholipase A2 (phosphatidylglycerol, n-C12:0) (periplasm) (PLIPA2G120pp), EC 3.1.1.4
   H2O + Phosphatidylglycerol (didodecanoyl, n-C12:0) -> 1-Acyl-sn-glycero-3-phosphoglycerol (n-C12:0) + H+ + Dodecanoate (n-C12:0)  (periplasm)
   Genes: pldA [b3821]

6. Lysophospholipase L1 (2-acylglycerophosphoglycerol, n-C12:0) (periplasm) (LPLIPAL1G120pp), EC 3.1.1.5
   H2O + 1-Acyl-sn-glycero-3-phosphoglycerol (n-C12:0) -> Glycerophosphoglycerol + H+ + Dodecanoate (n-C12:0)  (periplasm)
   Genes: tesA [b0494]

7. Glycerophosphodiester phosphodiesterase (Glycerophosphoglycerol) (GPDDA4pp), EC 3.1.4.46
   Glycerophosphoglycerol + H2O -> Glycerol 3-phosphate + Glycerol + H+  (periplasm)
   Genes: glpQ [b2239]

8. cardiolipin synthase (periplasmic, n-C14:0) (CLPNS140pp)
   2 Phosphatidylglycerol (ditetradecanoyl, n-C14:0) <-> Glycerol + cardiolipin (tetratetradecanoyl, n-C14:0)  (periplasm)
   Genes: clsA [b1249] or clsB [b0789]

9. cardiolipin hydrolase (periplasm, n-C14:0) (CLPNH140pp)
   H2O + cardiolipin (tetratetradecanoyl, n-C14:0) -> 1,2-ditetradecanoyl-sn-glycerol 3-phosphate + Phosphatidylglycerol (ditetradecanoyl, n-C14:0) + H+  (periplasm)

10. Phospholipase A2 (phosphatidate, n-C14:0) (periplasm) (PLIPA2A140pp), EC 3.1.1.4
   1,2-ditetradecanoyl-sn-glycerol 3-phosphate + H2O -> 1-tetradecanoyl-sn-glycerol 3-phosphate + tetradecanoate (n-C14:0) + H+  (periplasm)
   Genes: pldA [b3821]

11. Lysophospholipase L1 (2-acylglycerophosphotidate, n-C14:0) (periplasm) (LPLIPAL1A140pp), EC 3.1.1.5
   1-tetradecanoyl-sn-glycerol 3-phosphate + H2O -> Glycerol 3-phosphate + tetradecanoate (n-C14:0) + H+  (periplasm)
   Genes: tesA [b0494]

12. Phospholipase A1 (phosphatidate, n-C14:0) (periplasm) (PLIPA1A140pp), EC 3.1.1.32
   1,2-ditetradecanoyl-sn-glycerol 3-phosphate + H2O -> 2-tetradecanoyl-sn-glycerol 3-phosphate + tetradecanoate (n-C14:0)  (periplasm)
   Genes: pldA [b3821]

13. Phosphatidate phosphatase (periplasmic, n-C14:0) (PAPA140pp), EC 3.1.3.4
   1,2-ditetradecanoyl-sn-glycerol 3-phosphate + H2O -> 1,2-Diacyl-sn-glycerol (ditetradecanoyl, n-C14:0) + Phosphate  (periplasm)
   Genes: pgpB [b1278]

14. Phospholipase A1 (phosphatidylglycerol, n-C14:0) (periplasm) (PLIPA1G140pp), EC 3.1.1.32
   Phosphatidylglycerol (ditetradecanoyl, n-C14:0) + H2O -> 2-Acyl-sn-glycero-3-phosphoglycerol (n-C14:0) + tetradecanoate (n-C14:0) + H+  (periplasm)
   Genes: pldA [b3821]

15. Phospholipase A2 (phosphatidylglycerol, n-C14:0) (periplasm) (PLIPA2G140pp), EC 3.1.1.4
   Phosphatidylglycerol (ditetradecanoyl, n-C14:0) + H2O -> 1-Acyl-sn-glycero-3-phosphoglycerol (n-C14:0) + tetradecanoate (n-C14:0) + H+  (periplasm)
   Genes: pldA [b3821]

16. Lysophospholipase L1 (2-acylglycerophosphoglycerol, n-C14:0) (periplasm) (LPLIPAL1G140pp), EC 3.1.1.5
   1-Acyl-sn-glycero-3-phosphoglycerol (n-C14:0) + H2O -> Glycerophosphoglycerol + tetradecanoate (n-C14:0) + H+  (periplasm)
   Genes: tesA [b0494]

17. cardiolipin synthase (periplasmic, n-C18:0) (CLPNS180pp)
   2 Phosphatidylglycerol (dioctadecanoyl, n-C18:0) <-> Glycerol + cardiolipin (tetraoctadecanoyl, n-C18:0)  (periplasm)
   Genes: clsB [b0789] or clsA [b1249]

18. cardiolipin hydrolase (periplasm, n-C18:0) (CLPNH180pp)
   H2O + cardiolipin (tetraoctadecanoyl, n-C18:0) -> 1,2-dioctadecanoyl-sn-glycerol 3-phosphate + H+ + Phosphatidylglycerol (dioctadecanoyl, n-C18:0)  (periplasm)

19. Phospholipase A2 (phosphatidate, n-C18:0) (periplasm) (PLIPA2A180pp), EC 3.1.1.4
   1,2-dioctadecanoyl-sn-glycerol 3-phosphate + H2O -> 1-octadecanoyl-sn-glycerol 3-phosphate + octadecanoate (n-C18:0) + H+  (periplasm)
   Genes: pldA [b3821]

20. Lysophospholipase L1 (2-acylglycerophosphotidate, n-C18:0) (periplasm) (LPLIPAL1A180pp), EC 3.1.1.5
   1-octadecanoyl-sn-glycerol 3-phosphate + H2O -> Glycerol 3-phosphate + octadecanoate (n-C18:0) + H+  (periplasm)
   Genes: tesA [b0494]

21. Phospholipase A1 (phosphatidate, n-C18:0) (periplasm) (PLIPA1A180pp), EC 3.1.1.32
   1,2-dioctadecanoyl-sn-glycerol 3-phosphate + H2O -> 2-octadecanoyl-sn-glycerol 3-phosphate + octadecanoate (n-C18:0)  (periplasm)
   Genes: pldA [b3821]

22. Phosphatidate phosphatase (periplasmic, n-C18:0) (PAPA180pp), EC 3.1.3.4
   1,2-dioctadecanoyl-sn-glycerol 3-phosphate + H2O -> Phosphate + 1,2-Diacyl-sn-glycerol (dioctadecanoyl, n-C18:0)  (periplasm)
   Genes: pgpB [b1278]

23. Phospholipase A2 (phosphatidylglycerol, n-C18:0) (periplasm) (PLIPA2G180pp), EC 3.1.1.4
   H2O + Phosphatidylglycerol (dioctadecanoyl, n-C18:0) -> 1-Acyl-sn-glycero-3-phosphoglycerol (n-C18:0) + octadecanoate (n-C18:0) + H+  (periplasm)
   Genes: pldA [b3821]

24. Lysophospholipase L1 (2-acylglycerophosphoglycerol, n-C18:0) (periplasm) (LPLIPAL1G180pp), EC 3.1.1.5
   1-Acyl-sn-glycero-3-phosphoglycerol (n-C18:0) + H2O -> octadecanoate (n-C18:0) + Glycerophosphoglycerol + H+  (periplasm)
   Genes: tesA [b0494]

25. Phospholipase A1 (phosphatidylglycerol, n-C18:0) (periplasm) (PLIPA1G180pp), EC 3.1.1.32
   H2O + Phosphatidylglycerol (dioctadecanoyl, n-C18:0) -> octadecanoate (n-C18:0) + 2-Acyl-sn-glycero-3-phosphoglycerol (n-C18:0) + H+  (periplasm)
   Genes: pldA [b3821]

26. cardiolipin synthase (periplasmic, n-C14:1) (CLPNS141pp)
   2 Phosphatidylglycerol (ditetradec-7-enoyl, n-C14:1) <-> Glycerol + cardiolipin (tetratetradec-7-enoyl, n-C14:1)  (periplasm)
   Genes: clsB [b0789] or clsA [b1249]

27. cardiolipin hydrolase (periplasm, n-C14:1) (CLPNH141pp)
   H2O + cardiolipin (tetratetradec-7-enoyl, n-C14:1) -> 1,2-ditetradec-7-enoyl-sn-glycerol 3-phosphate + Phosphatidylglycerol (ditetradec-7-enoyl, n-C14:1) + H+  (periplasm)

28. Phospholipase A1 (phosphatidate, n-C14:1) (periplasm) (PLIPA1A141pp), EC 3.1.1.32
   1,2-ditetradec-7-enoyl-sn-glycerol 3-phosphate + H2O -> tetradecenoate (n-C14:1) + 2-tetradec-7-enoyl-sn-glycerol 3-phosphate  (periplasm)
   Genes: pldA [b3821]

29. Phosphatidate phosphatase (periplasmic, n-C14:1) (PAPA141pp), EC 3.1.3.4
   1,2-ditetradec-7-enoyl-sn-glycerol 3-phosphate + H2O -> 1,2-Diacyl-sn-glycerol (ditetradec-7-enoyl, n-C14:1) + Phosphate  (periplasm)
   Genes: pgpB [b1278]

30. Phospholipase A2 (phosphatidate, n-C14:1) (periplasm) (PLIPA2A141pp), EC 3.1.1.4
   1,2-ditetradec-7-enoyl-sn-glycerol 3-phosphate + H2O -> tetradecenoate (n-C14:1) + 1-tetradec-7-enoyl-sn-glycerol 3-phosphate + H+  (periplasm)
   Genes: pldA [b3821]

31. Lysophospholipase L1 (2-acylglycerophosphotidate, n-C14:1) (periplasm) (LPLIPAL1A141pp), EC 3.1.1.5
   1-tetradec-7-enoyl-sn-glycerol 3-phosphate + H2O -> tetradecenoate (n-C14:1) + Glycerol 3-phosphate + H+  (periplasm)
   Genes: tesA [b0494]

32. Phospholipase A2 (phosphatidylglycerol, n-C14:1) (periplasm) (PLIPA2G141pp), EC 3.1.1.4
   H2O + Phosphatidylglycerol (ditetradec-7-enoyl, n-C14:1) -> tetradecenoate (n-C14:1) + 1-Acyl-sn-glycero-3-phosphoglycerol (n-C14:1) + H+  (periplasm)
   Genes: pldA [b3821]

33. Lysophospholipase L1 (2-acylglycerophosphoglycerol, n-C14:1) (periplasm) (LPLIPAL1G141pp), EC 3.1.1.5
   1-Acyl-sn-glycero-3-phosphoglycerol (n-C14:1) + H2O -> tetradecenoate (n-C14:1) + Glycerophosphoglycerol + H+  (periplasm)
   Genes: tesA [b0494]

34. Phospholipase A1 (phosphatidylglycerol, n-C14:1) (periplasm) (PLIPA1G141pp), EC 3.1.1.32
   H2O + Phosphatidylglycerol (ditetradec-7-enoyl, n-C14:1) -> tetradecenoate (n-C14:1) + 2-Acyl-sn-glycero-3-phosphoglycerol (n-C14:1) + H+  (periplasm)
   Genes: pldA [b3821]

35. cardiolipin synthase (periplasmic, n-C18:1) (CLPNS181pp)
   2 Phosphatidylglycerol (dioctadec-11-enoyl, n-C18:1) <-> Glycerol + cardiolipin (tetraoctadec-11-enoyl, n-C18:1)  (periplasm)
   Genes: clsB [b0789] or clsA [b1249]

36. cardiolipin hydrolase (periplasm, n-C18:1) (CLPNH181pp)
   H2O + cardiolipin (tetraoctadec-11-enoyl, n-C18:1) -> 1,2-dioctadec-11-enoyl-sn-glycerol 3-phosphate + Phosphatidylglycerol (dioctadec-11-enoyl, n-C18:1) + H+  (periplasm)

37. Phospholipase A1 (phosphatidate, n-C18:1) (periplasm) (PLIPA1A181pp), EC 3.1.1.32
   1,2-dioctadec-11-enoyl-sn-glycerol 3-phosphate + H2O -> 2-octadec-11-enoyl-sn-glycerol 3-phosphate + octadecenoate (n-C18:1)  (periplasm)
   Genes: pldA [b3821]

38. Phosphatidate phosphatase (periplasmic, n-C18:1) (PAPA181pp), EC 3.1.3.4
   1,2-dioctadec-11-enoyl-sn-glycerol 3-phosphate + H2O -> Phosphate + 1,2-Diacyl-sn-glycerol (dioctadec-11-enoyl, n-C18:1)  (periplasm)
   Genes: pgpB [b1278]

39. Phospholipase A2 (phosphatidate, n-C18:1) (periplasm) (PLIPA2A181pp), EC 3.1.1.4
   1,2-dioctadec-11-enoyl-sn-glycerol 3-phosphate + H2O -> 1-octadec-11-enoyl-sn-glycerol 3-phosphate + octadecenoate (n-C18:1) + H+  (periplasm)
   Genes: pldA [b3821]

40. Lysophospholipase L1 (2-acylglycerophosphotidate, n-C18:1) (periplasm) (LPLIPAL1A181pp), EC 3.1.1.5
   1-octadec-11-enoyl-sn-glycerol 3-phosphate + H2O -> Glycerol 3-phosphate + octadecenoate (n-C18:1) + H+  (periplasm)
   Genes: tesA [b0494]

41. Phospholipase A2 (phosphatidylglycerol, n-C18:1) (periplasm) (PLIPA2G181pp), EC 3.1.1.4
   H2O + Phosphatidylglycerol (dioctadec-11-enoyl, n-C18:1) -> 1-Acyl-sn-glycero-3-phosphoglycerol (n-C18:1) + octadecenoate (n-C18:1) + H+  (periplasm)
   Genes: pldA [b3821]

42. Lysophospholipase L1 (2-acylglycerophosphoglycerol, n-C18:1) (periplasm) (LPLIPAL1G181pp), EC 3.1.1.5
   1-Acyl-sn-glycero-3-phosphoglycerol (n-C18:1) + H2O -> Glycerophosphoglycerol + octadecenoate (n-C18:1) + H+  (periplasm)
   Genes: tesA [b0494]

43. Phospholipase A1 (phosphatidylglycerol, n-C18:1) (periplasm) (PLIPA1G181pp), EC 3.1.1.32
   H2O + Phosphatidylglycerol (dioctadec-11-enoyl, n-C18:1) -> 2-Acyl-sn-glycero-3-phosphoglycerol (n-C18:1) + octadecenoate (n-C18:1) + H+  (periplasm)
   Genes: pldA [b3821]

44. cardiolipin synthase (periplasmic, n-C12:0) (CLPNS120pp)
   2 Phosphatidylglycerol (didodecanoyl, n-C12:0) <-> Glycerol + cardiolipin (tetradodecanoyl, n-C12:0)  (periplasm)
   Genes: clsB [b0789] or clsA [b1249]

45. cardiolipin hydrolase (periplasm, n-C12:0) (CLPNH120pp)
   H2O + cardiolipin (tetradodecanoyl, n-C12:0) -> 1,2-didodecanoyl-sn-glycerol 3-phosphate + Phosphatidylglycerol (didodecanoyl, n-C12:0) + H+  (periplasm)

46. Phosphatidate phosphatase (periplasmic, n-C12:0) (PAPA120pp), EC 3.1.3.4
   1,2-didodecanoyl-sn-glycerol 3-phosphate + H2O -> 1,2-Diacyl-sn-glycerol (didodecanoyl, n-C12:0) + Phosphate  (periplasm)
   Genes: pgpB [b1278]

47. Phospholipase A2 (phosphatidate, n-C12:0) (periplasm) (PLIPA2A120pp), EC 3.1.1.4
   1,2-didodecanoyl-sn-glycerol 3-phosphate + H2O -> 1-dodecanoyl-sn-glycerol 3-phosphate + H+ + Dodecanoate (n-C12:0)  (periplasm)
   Genes: pldA [b3821]

48. Lysophospholipase L1 (2-acylglycerophosphotidate, n-C12:0) (periplasm) (LPLIPAL1A120pp), EC 3.1.1.5
   H2O + 1-dodecanoyl-sn-glycerol 3-phosphate -> Glycerol 3-phosphate + H+ + Dodecanoate (n-C12:0)  (periplasm)
   Genes: tesA [b0494]

49. Phospholipase A1 (phosphatidate, n-C12:0) (periplasm) (PLIPA1A120pp), EC 3.1.1.32
   1,2-didodecanoyl-sn-glycerol 3-phosphate + H2O -> 2-dodecanoyl-sn-glycerol 3-phosphate + Dodecanoate (n-C12:0)  (periplasm)
   Genes: pldA [b3821]

50. Phospholipase A1 (phosphatidylglycerol, n-C12:0) (periplasm) (PLIPA1G120pp), EC 3.1.1.32
   H2O + Phosphatidylglycerol (didodecanoyl, n-C12:0) -> 2-Acyl-sn-glycero-3-phosphoglycerol (n-C12:0) + H+ + Dodecanoate (n-C12:0)  (periplasm)
   Genes: pldA [b3821]

51. cardiolipin synthase (periplasmic, n-C16:0) (CLPNS160pp)
   2 Phosphatidylglycerol (dihexadecanoyl, n-C16:0) <-> cardiolipin (tetrahexadecanoyl, n-C16:0) + Glycerol  (periplasm)
   Genes: clsB [b0789] or clsA [b1249]

52. cardiolipin hydrolase (periplasm, n-C16:0) (CLPNH160pp)
   cardiolipin (tetrahexadecanoyl, n-C16:0) + H2O -> 1,2-dihexadecanoyl-sn-glycerol 3-phosphate + H+ + Phosphatidylglycerol (dihexadecanoyl, n-C16:0)  (periplasm)

53. Phosphatidate phosphatase (periplasmic, n-C16:0) (PAPA160pp), EC 3.1.3.4
   1,2-dihexadecanoyl-sn-glycerol 3-phosphate + H2O -> 1,2-Diacyl-sn-glycerol (dihexadecanoyl, n-C16:0) + Phosphate  (periplasm)
   Genes: pgpB [b1278]

54. Phospholipase A2 (phosphatidate, n-C16:0) (periplasm) (PLIPA2A160pp), EC 3.1.1.4
   1,2-dihexadecanoyl-sn-glycerol 3-phosphate + H2O -> 1-hexadecanoyl-sn-glycerol 3-phosphate + H+ + Hexadecanoate (n-C16:0)  (periplasm)
   Genes: pldA [b3821]

55. Lysophospholipase L1 (2-acylglycerophosphotidate, n-C16:0) (periplasm) (LPLIPAL1A160pp), EC 3.1.1.5
   H2O + 1-hexadecanoyl-sn-glycerol 3-phosphate -> Glycerol 3-phosphate + H+ + Hexadecanoate (n-C16:0)  (periplasm)
   Genes: tesA [b0494]

56. Phospholipase A1 (phosphatidate, n-C16:0) (periplasm) (PLIPA1A160pp), EC 3.1.1.32
   1,2-dihexadecanoyl-sn-glycerol 3-phosphate + H2O -> 2-hexadecanoyl-sn-glycerol 3-phosphate + Hexadecanoate (n-C16:0)  (periplasm)
   Genes: pldA [b3821]

57. Phospholipase A2 (phosphatidylglycerol, n-C16:0) (periplasm) (PLIPA2G160pp), EC 3.1.1.4
   H2O + Phosphatidylglycerol (dihexadecanoyl, n-C16:0) -> 1-Acyl-sn-glycero-3-phosphoglycerol (n-C16:0) + H+ + Hexadecanoate (n-C16:0)  (periplasm)
   Genes: pldA [b3821]

58. Lysophospholipase L1 (2-acylglycerophosphoglycerol, n-C16:0) (periplasm) (LPLIPAL1G160pp), EC 3.1.1.5
   H2O + 1-Acyl-sn-glycero-3-phosphoglycerol (n-C16:0) -> Glycerophosphoglycerol + H+ + Hexadecanoate (n-C16:0)  (periplasm)
   Genes: tesA [b0494]

59. Phospholipase A1 (phosphatidylglycerol, n-C16:0) (periplasm) (PLIPA1G160pp), EC 3.1.1.32
   H2O + Phosphatidylglycerol (dihexadecanoyl, n-C16:0) -> 2-Acyl-sn-glycero-3-phosphoglycerol (n-C16:0) + H+ + Hexadecanoate (n-C16:0)  (periplasm)
   Genes: pldA [b3821]

60. cardiolipin synthase (periplasmic, n-C16:1) (CLPNS161pp)
   2 Phosphatidylglycerol (dihexadec-9-enoyl, n-C16:1) <-> Glycerol + cardiolipin (tetrahexadec-9-enoyl, n-C16:1)  (periplasm)
   Genes: clsA [b1249] or clsB [b0789]

61. cardiolipin hydrolase (periplasm, n-C16:1) (CLPNH161pp)
   H2O + cardiolipin (tetrahexadec-9-enoyl, n-C16:1) -> Phosphatidylglycerol (dihexadec-9-enoyl, n-C16:1) + 1,2-dihexadec-9-enoyl-sn-glycerol 3-phosphate + H+  (periplasm)

62. Phosphatidate phosphatase (periplasmic, n-C16:1) (PAPA161pp), EC 3.1.3.4
   H2O + 1,2-dihexadec-9-enoyl-sn-glycerol 3-phosphate -> 1,2-Diacyl-sn-glycerol (dihexadec-9-enoyl, n-C16:1) + Phosphate  (periplasm)
   Genes: pgpB [b1278]

63. Phospholipase A2 (phosphatidate, n-C16:1) (periplasm) (PLIPA2A161pp), EC 3.1.1.4
   H2O + 1,2-dihexadec-9-enoyl-sn-glycerol 3-phosphate -> 1-hexadec-9-enoyl-sn-glycerol 3-phosphate + Hexadecenoate (n-C16:1) + H+  (periplasm)
   Genes: pldA [b3821]

64. Lysophospholipase L1 (2-acylglycerophosphotidate, n-C16:1) (periplasm) (LPLIPAL1A161pp), EC 3.1.1.5
   1-hexadec-9-enoyl-sn-glycerol 3-phosphate + H2O -> Glycerol 3-phosphate + Hexadecenoate (n-C16:1) + H+  (periplasm)
   Genes: tesA [b0494]

65. Phospholipase A1 (phosphatidate, n-C16:1) (periplasm) (PLIPA1A161pp), EC 3.1.1.32
   H2O + 1,2-dihexadec-9-enoyl-sn-glycerol 3-phosphate -> Hexadecenoate (n-C16:1) + 2-hexadec-9-enoyl-sn-glycerol 3-phosphate  (periplasm)
   Genes: pldA [b3821]

66. Phospholipase A1 (phosphatidylglycerol, n-C16:1) (periplasm) (PLIPA1G161pp), EC 3.1.1.32
   Phosphatidylglycerol (dihexadec-9-enoyl, n-C16:1) + H2O -> 2-Acyl-sn-glycero-3-phosphoglycerol (n-C16:1) + Hexadecenoate (n-C16:1) + H+  (periplasm)
   Genes: pldA [b3821]

67. Phospholipase A2 (phosphatidylglycerol, n-C16:1) (periplasm) (PLIPA2G161pp), EC 3.1.1.4
   Phosphatidylglycerol (dihexadec-9-enoyl, n-C16:1) + H2O -> Hexadecenoate (n-C16:1) + 1-Acyl-sn-glycero-3-phosphoglycerol (n-C16:1) + H+  (periplasm)
   Genes: pldA [b3821]

68. Lysophospholipase L1 (2-acylglycerophosphoglycerol, n-C16:1) (periplasm) (LPLIPAL1G161pp), EC 3.1.1.5
   1-Acyl-sn-glycero-3-phosphoglycerol (n-C16:1) + H2O -> Glycerophosphoglycerol + Hexadecenoate (n-C16:1) + H+  (periplasm)
   Genes: tesA [b0494]

69. Lysophospholipase L2 (2-acylglycerophosphotidate, n-C16:1) (LPLIPAL2A161), EC 3.1.1.5
   2-hexadec-9-enoyl-sn-glycerol 3-phosphate + H2O -> Hexadecenoate (n-C16:1) + 2 H+ + Glycerol 3-phosphate  (cytoplasm)
   Genes: pldB [b3825]

70. acyl-phosphate:glycerol-3-phosphate acyltransferase (C12:0) (APG3PAT120)
   Dodecanoly-phosphate (n-C12:0) + Glycerol 3-phosphate -> H+ + Phosphate + 1-dodecanoyl-sn-glycerol 3-phosphate  (cytoplasm)
   Genes: plsY [b3059]

71. 1-tetradecanoyl-sn-glycerol 3-phosphate O-acyltransferase (n-C12:0) (AGPAT120), EC 2.3.1.51
   Dodecanoyl-ACP (n-C12:0ACP) + 1-dodecanoyl-sn-glycerol 3-phosphate -> acyl carrier protein + 1,2-didodecanoyl-sn-glycerol 3-phosphate  (cytoplasm)
   Genes: plsC [b3018]

72. CDP-diacylglycerol synthetase (n-C12:0) (DASYN120), EC 2.7.7.41
   H+ + CTP + 1,2-didodecanoyl-sn-glycerol 3-phosphate -> Diphosphate + CDP-1,2-didodecanoylglycerol  (cytoplasm)
   Genes: cdsA [b0175]

73. Phosphatidylglycerol synthase (n-C12:0) (PGSA120), EC 2.7.8.5
   CDP-1,2-didodecanoylglycerol + Glycerol 3-phosphate -> H+ + Phosphatidylglycerophosphate (didodecanoyl, n-C12:0) + CMP  (cytoplasm)
   Genes: pgsA [b1912]

74. phosphatidylglycerol phosphate phosphatase (n-C14:0) (PGPP120), EC 3.1.3.27
   Phosphatidylglycerophosphate (didodecanoyl, n-C12:0) + H2O -> Phosphatidylglycerol (didodecanoyl, n-C12:0) + Phosphate  (cytoplasm)
   Genes: pgpB [b1278] or pgpA [b0418]

75. Lysophospholipase L2 (acyltransferase, 2-acyl-glycerophosphoglycerol, n-C12:0) (LPLIPAL2ATG120)
   2-Acyl-sn-glycero-3-phosphoglycerol (n-C12:0) + Phosphatidylglycerol (didodecanoyl, n-C12:0) -> acyl phosphatidylglycerol (n-C12:0) + Glycerophosphoglycerol  (cytoplasm)
   Genes: pldB [b3825]

76. Glycerophosphodiester phosphodiesterase (Glycerophosphoglycerol) (GPDDA4), EC 3.1.4.46
   Glycerophosphoglycerol + H2O -> H+ + Glycerol + Glycerol 3-phosphate  (cytoplasm)
   Genes: ugpQ [b3449]

77. Phosphatidylglycerol synthase (n-C14:1) (PGSA141), EC 2.7.8.5
   CDP-1,2-ditetradec-7-enoylglycerol + Glycerol 3-phosphate -> Phosphatidylglycerophosphate (ditetradec-7-enoyl, n-C14:1) + H+ + CMP  (cytoplasm)
   Genes: pgsA [b1912]

78. phosphatidylglycerol phosphate phosphatase (n-C14:1) (PGPP141), EC 3.1.3.27
   Phosphatidylglycerophosphate (ditetradec-7-enoyl, n-C14:1) + H2O -> Phosphatidylglycerol (ditetradec-7-enoyl, n-C14:1) + Phosphate  (cytoplasm)
   Genes: pgpB [b1278] or pgpA [b0418]

79. Lysophospholipase L2 (acyltransferase, 2-acyl-glycerophosphoglycerol, n-C14:1) (LPLIPAL2ATG141)
   2-Acyl-sn-glycero-3-phosphoglycerol (n-C14:1) + Phosphatidylglycerol (ditetradec-7-enoyl, n-C14:1) -> Glycerophosphoglycerol + acyl phosphatidylglycerol (n-C14:1)  (cytoplasm)
   Genes: pldB [b3825]

80. Lysophospholipase L2 (acyltransferase, 2-acyl-glycerophosphoethanolamine, n-C14:1) (LPLIPAL2ATE141)
   Phosphatidylglycerol (ditetradec-7-enoyl, n-C14:1) + 2-Acyl-sn-glycero-3-phosphoethanolamine (n-C14:1) -> sn-Glycero-3-phosphoethanolamine + acyl phosphatidylglycerol (n-C14:1)  (cytoplasm)
   Genes: pldB [b3825]

81. Glycerophosphodiester phosphodiesterase (Glycerophosphoethanolamine) (GPDDA2), EC 3.1.4.46
   sn-Glycero-3-phosphoethanolamine + H2O -> H+ + Ethanolamine + Glycerol 3-phosphate  (cytoplasm)
   Genes: ugpQ [b3449]

82. Phosphatidylglycerol synthase (n-C14:0) (PGSA140), EC 2.7.8.5
   CDP-1,2-ditetradecanoylglycerol + Glycerol 3-phosphate -> Phosphatidylglycerophosphate (ditetradecanoyl, n-C14:0) + H+ + CMP  (cytoplasm)
   Genes: pgsA [b1912]

83. phosphatidylglycerol phosphate phosphatase (n-C14:0) (PGPP140), EC 3.1.3.27
   Phosphatidylglycerophosphate (ditetradecanoyl, n-C14:0) + H2O -> Phosphatidylglycerol (ditetradecanoyl, n-C14:0) + Phosphate  (cytoplasm)
   Genes: pgpB [b1278] or pgpA [b0418]

84. Lysophospholipase L2 (acyltransferase, 2-acyl-glycerophosphoglycerol, n-C14:0) (LPLIPAL2ATG140)
   2-Acyl-sn-glycero-3-phosphoglycerol (n-C14:0) + Phosphatidylglycerol (ditetradecanoyl, n-C14:0) -> Glycerophosphoglycerol + acyl phosphatidylglycerol (n-C14:0)  (cytoplasm)
   Genes: pldB [b3825]

85. Lysophospholipase L2 (acyltransferase, 2-acyl-glycerophosphoethanolamine, n-C14:0) (LPLIPAL2ATE140)
   Phosphatidylglycerol (ditetradecanoyl, n-C14:0) + 2-Acyl-sn-glycero-3-phosphoethanolamine (n-C14:0) -> sn-Glycero-3-phosphoethanolamine + acyl phosphatidylglycerol (n-C14:0)  (cytoplasm)
   Genes: pldB [b3825]

86. acyl-phosphate:glycerol-3-phosphate acyltransferase (C16:1) (APG3PAT161)
   Hexadecanoyl-phosphate (n-C16:1) + Glycerol 3-phosphate -> 1-hexadec-9-enoyl-sn-glycerol 3-phosphate + H+ + Phosphate  (cytoplasm)
   Genes: plsY [b3059]

87. 1-hexadec-7-enoyl-sn-glycerol 3-phosphate O-acyltransferase (n-C16:1) (AGPAT161), EC 2.3.1.51
   1-hexadec-9-enoyl-sn-glycerol 3-phosphate + cis-hexadec-9-enoyl-[acyl-carrier protein] (n-C16:1) -> 1,2-dihexadec-9-enoyl-sn-glycerol 3-phosphate + acyl carrier protein  (cytoplasm)
   Genes: plsC [b3018]

88. CDP-diacylglycerol synthetase (n-C16:1) (DASYN161), EC 2.7.7.41
   H+ + CTP + 1,2-dihexadec-9-enoyl-sn-glycerol 3-phosphate -> Diphosphate + CDP-1,2-dihexadec-9-enoylglycerol  (cytoplasm)
   Genes: cdsA [b0175]

89. Phosphatidylglycerol synthase (n-C16:1) (PGSA161), EC 2.7.8.5
   CDP-1,2-dihexadec-9-enoylglycerol + Glycerol 3-phosphate -> H+ + Phosphatidylglycerophosphate (dihexadec-9-enoyl, n-C16:1) + CMP  (cytoplasm)
   Genes: pgsA [b1912]

90. phosphatidylglycerol phosphate phosphatase (n-C16:1) (PGPP161), EC 3.1.3.27
   Phosphatidylglycerophosphate (dihexadec-9-enoyl, n-C16:1) + H2O -> Phosphatidylglycerol (dihexadec-9-enoyl, n-C16:1) + Phosphate  (cytoplasm)
   Genes: pgpB [b1278] or pgpA [b0418]

91. Lysophospholipase L2 (acyltransferase, 2-acyl-glycerophosphoglycerol, n-C16:1) (LPLIPAL2ATG161)
   2-Acyl-sn-glycero-3-phosphoglycerol (n-C16:1) + Phosphatidylglycerol (dihexadec-9-enoyl, n-C16:1) -> Glycerophosphoglycerol + acyl phosphatidylglycerol (n-C16:1)  (cytoplasm)
   Genes: pldB [b3825]

92. cyclopropane fatty acid synthase (Phosphatidylglycerol, n-C16:0) (CFAS160G), EC 2.1.1.79
   2 S-Adenosyl-L-methionine + Phosphatidylglycerol (dihexadec-9-enoyl, n-C16:1) -> 2 H+ + 2 S-Adenosyl-L-homocysteine + cyclopropane phosphatidylglycerol (dihexadec-9,10-cyclo-anoyl, n-C16:0 cyclo)  (cytoplasm)
   Genes: cfa [b1661]

93. Lysophospholipase L2 (acyltransferase, 2-acyl-glycerophosphoethanolamine, n-C16:1) (LPLIPAL2ATE161)
   Phosphatidylglycerol (dihexadec-9-enoyl, n-C16:1) + 2-Acyl-sn-glycero-3-phosphoethanolamine (n-C16:1) -> sn-Glycero-3-phosphoethanolamine + acyl phosphatidylglycerol (n-C16:1)  (cytoplasm)
   Genes: pldB [b3825]

94. Phosphatidylserine syntase (n-C16:1) (PSSA161), EC 2.7.8.8
   L-Serine + CDP-1,2-dihexadec-9-enoylglycerol -> H+ + phosphatidylserine (dihexadec-9-enoyl, n-C16:1) + CMP  (cytoplasm)
   Genes: pssA [b2585]

95. Phosphatidylserine decarboxylase (n-C16:1) (PSD161), EC 4.1.1.65
   H+ + phosphatidylserine (dihexadec-9-enoyl, n-C16:1) -> CO2 + phosphatidylethanolamine (dihexadec-9enoyl, n-C16:1)  (cytoplasm)
   Genes: psd [b4160]

96. cyclopropane fatty acid synthase (Phosphatidylethanolamine, n-C16:0) (CFAS160E), EC 2.1.1.79
   2 S-Adenosyl-L-methionine + phosphatidylethanolamine (dihexadec-9enoyl, n-C16:1) -> 2 H+ + cyclopropane phosphatidylethanolamine (dihexadec-9,10-cyclo-anoyl, n-C16:0 cyclo) + 2 S-Adenosyl-L-homocysteine  (cytoplasm)
   Genes: cfa [b1661]

97. CDP-Diacylglycerol pyrophostatase (n-C16:1) (CDAPPA161), EC 3.6.1.26
   H2O + CDP-1,2-dihexadec-9-enoylglycerol -> 2 H+ + CMP + 1,2-dihexadec-9-enoyl-sn-glycerol 3-phosphate  (cytoplasm)
   Genes: cdh [b3918]

98. Phosphatidate phosphatase (n-C16:1) (PAPA161), EC 3.1.3.4
   H2O + 1,2-dihexadec-9-enoyl-sn-glycerol 3-phosphate -> 1,2-Diacyl-sn-glycerol (dihexadec-9-enoyl, n-C16:1) + Phosphate  (cytoplasm)
   Genes: pgpB [b1278]

99. diacylglycerol kinase (n-C16:1) (DAGK161), EC 2.7.1.107
   1,2-Diacyl-sn-glycerol (dihexadec-9-enoyl, n-C16:1) + ATP -> H+ + ADP + 1,2-dihexadec-9-enoyl-sn-glycerol 3-phosphate  (cytoplasm)
   Genes: dgkA [b4042]

100. acyl-phosphate:glycerol-3-phosphate acyltransferase (C16:0) (APG3PAT160)
   Hexadecanoyl-phosphate (n-C16:0) + Glycerol 3-phosphate -> H+ + 1-hexadecanoyl-sn-glycerol 3-phosphate + Phosphate  (cytoplasm)
   Genes: plsY [b3059]

101. 1-hexadecanoyl-sn-glycerol 3-phosphate O-acyltransferase (n-C16:0) (AGPAT160), EC 2.3.1.51
   1-hexadecanoyl-sn-glycerol 3-phosphate + Palmitoyl-ACP (n-C16:0ACP) -> 1,2-dihexadecanoyl-sn-glycerol 3-phosphate + acyl carrier protein  (cytoplasm)
   Genes: plsC [b3018]

102. CDP-diacylglycerol synthetase (n-C16:0) (DASYN160), EC 2.7.7.41
   H+ + CTP + 1,2-dihexadecanoyl-sn-glycerol 3-phosphate -> Diphosphate + CDP-1,2-dihexadecanoylglycerol  (cytoplasm)
   Genes: cdsA [b0175]

103. Phosphatidylglycerol synthase (n-C16:0) (PGSA160), EC 2.7.8.5
   CDP-1,2-dihexadecanoylglycerol + Glycerol 3-phosphate -> H+ + Phosphatidylglycerophosphate (dihexadecanoyl, n-C16:0) + CMP  (cytoplasm)
   Genes: pgsA [b1912]

104. phosphatidylglycerol phosphate phosphatase (n-C16:0) (PGPP160), EC 3.1.3.27
   Phosphatidylglycerophosphate (dihexadecanoyl, n-C16:0) + H2O -> Phosphatidylglycerol (dihexadecanoyl, n-C16:0) + Phosphate  (cytoplasm)
   Genes: pgpA [b0418] or pgpB [b1278]

105. Lysophospholipase L2 (acyltransferase, 2-acyl-glycerophosphoglycerol, n-C16:0) (LPLIPAL2ATG160)
   2-Acyl-sn-glycero-3-phosphoglycerol (n-C16:0) + Phosphatidylglycerol (dihexadecanoyl, n-C16:0) -> Glycerophosphoglycerol + acyl phosphatidylglycerol (n-C16:0)  (cytoplasm)
   Genes: pldB [b3825]

106. Lysophospholipase L2 (acyltransferase, 2-acyl-glycerophosphoethanolamine, n-C16:0) (LPLIPAL2ATE160)
   Phosphatidylglycerol (dihexadecanoyl, n-C16:0) + 2-Acyl-sn-glycero-3-phosphoethanolamine (n-C16:0) -> sn-Glycero-3-phosphoethanolamine + acyl phosphatidylglycerol (n-C16:0)  (cytoplasm)
   Genes: pldB [b3825]

107. Phosphatidylserine syntase (n-C16:0) (PSSA160), EC 2.7.8.8
   L-Serine + CDP-1,2-dihexadecanoylglycerol -> phosphatidylserine (dihexadecanoyl, n-C16:0) + H+ + CMP  (cytoplasm)
   Genes: pssA [b2585]

108. Phosphatidylserine decarboxylase (n-C16:0) (PSD160), EC 4.1.1.65
   phosphatidylserine (dihexadecanoyl, n-C16:0) + H+ -> CO2 + phosphatidylethanolamine (dihexadecanoyl, n-C16:0)  (cytoplasm)
   Genes: psd [b4160]

109. CDP-Diacylglycerol pyrophostatase (n-C16:0) (CDAPPA160), EC 3.6.1.26
   H2O + CDP-1,2-dihexadecanoylglycerol -> 2 H+ + CMP + 1,2-dihexadecanoyl-sn-glycerol 3-phosphate  (cytoplasm)
   Genes: cdh [b3918]

110. Phosphatidate phosphatase (n-C16:0) (PAPA160), EC 3.1.3.4
   H2O + 1,2-dihexadecanoyl-sn-glycerol 3-phosphate -> 1,2-Diacyl-sn-glycerol (dihexadecanoyl, n-C16:0) + Phosphate  (cytoplasm)
   Genes: pgpB [b1278]

111. diacylglycerol kinase (n-C16:0) (DAGK160), EC 2.7.1.107
   1,2-Diacyl-sn-glycerol (dihexadecanoyl, n-C16:0) + ATP -> H+ + 1,2-dihexadecanoyl-sn-glycerol 3-phosphate + ADP  (cytoplasm)
   Genes: dgkA [b4042]

112. Phosphatidylglycerol synthase (n-C18:0) (PGSA180), EC 2.7.8.5
   CDP-1,2-dioctadecanoylglycerol + Glycerol 3-phosphate -> H+ + CMP + Phosphatidylglycerophosphate (dioctadecanoyl, n-C18:0)  (cytoplasm)
   Genes: pgsA [b1912]

113. phosphatidylglycerol phosphate phosphatase (n-C18:0) (PGPP180), EC 3.1.3.27
   H2O + Phosphatidylglycerophosphate (dioctadecanoyl, n-C18:0) -> Phosphatidylglycerol (dioctadecanoyl, n-C18:0) + Phosphate  (cytoplasm)
   Genes: pgpA [b0418] or pgpB [b1278]

114. Lysophospholipase L2 (acyltransferase, 2-acyl-glycerophosphoglycerol, n-C18:0) (LPLIPAL2ATG180)
   2-Acyl-sn-glycero-3-phosphoglycerol (n-C18:0) + Phosphatidylglycerol (dioctadecanoyl, n-C18:0) -> Glycerophosphoglycerol + acyl phosphatidylglycerol (n-C18:0)  (cytoplasm)
   Genes: pldB [b3825]

115. Lysophospholipase L2 (acyltransferase, 2-acyl-glycerophosphoethanolamine, n-C18:0) (LPLIPAL2ATE180)
   Phosphatidylglycerol (dioctadecanoyl, n-C18:0) + 2-Acyl-sn-glycero-3-phosphoethanolamine (n-C18:0) -> sn-Glycero-3-phosphoethanolamine + acyl phosphatidylglycerol (n-C18:0)  (cytoplasm)
   Genes: pldB [b3825]

116. Phosphatidylglycerol synthase (n-C18:1) (PGSA181), EC 2.7.8.5
   CDP-1,2-dioctadec-11-enoylglycerol + Glycerol 3-phosphate -> H+ + CMP + Phosphatidylglycerophosphate (dioctadec-11-enoyl, n-C18:1)  (cytoplasm)
   Genes: pgsA [b1912]

117. phosphatidylglycerol phosphate phosphatase (n-C18:1) (PGPP181), EC 3.1.3.27
   H2O + Phosphatidylglycerophosphate (dioctadec-11-enoyl, n-C18:1) -> Phosphatidylglycerol (dioctadec-11-enoyl, n-C18:1) + Phosphate  (cytoplasm)
   Genes: pgpB [b1278] or pgpA [b0418]

118. cyclopropane fatty acid synthase (Phosphatidylglycerol, n-C18:0) (CFAS180G), EC 2.1.1.79
   2 S-Adenosyl-L-methionine + Phosphatidylglycerol (dioctadec-11-enoyl, n-C18:1) -> 2 H+ + 2 S-Adenosyl-L-homocysteine + cyclopropane phosphatidylglycerol (dioctadec-11,12-cyclo-anoyl, n-C18:0 cyclo)  (cytoplasm)
   Genes: cfa [b1661]

119. Lysophospholipase L2 (acyltransferase, 2-acyl-glycerophosphoglycerol, n-C18:1) (LPLIPAL2ATG181)
   2-Acyl-sn-glycero-3-phosphoglycerol (n-C18:1) + Phosphatidylglycerol (dioctadec-11-enoyl, n-C18:1) -> acyl phosphatidylglycerol (n-C18:1) + Glycerophosphoglycerol  (cytoplasm)
   Genes: pldB [b3825]

120. Lysophospholipase L2 (acyltransferase, 2-acyl-glycerophosphoethanolamine, n-C18:1) (LPLIPAL2ATE181)
   Phosphatidylglycerol (dioctadec-11-enoyl, n-C18:1) + 2-Acyl-sn-glycero-3-phosphoethanolamine (n-C18:1) -> acyl phosphatidylglycerol (n-C18:1) + sn-Glycero-3-phosphoethanolamine  (cytoplasm)
   Genes: pldB [b3825]

121. acyl-phosphate:glycerol-3-phosphate acyltransferase (C14:1) (APG3PAT141)
   Tetradecanoyl-phosphate (n-C14:1) + Glycerol 3-phosphate -> 1-tetradec-7-enoyl-sn-glycerol 3-phosphate + H+ + Phosphate  (cytoplasm)
   Genes: plsY [b3059]

122. 1-tetradec-7-enoyl-sn-glycerol 3-phosphate O-acyltransferase (n-C14:1) (AGPAT141), EC 2.3.1.51
   1-tetradec-7-enoyl-sn-glycerol 3-phosphate + cis-tetradec-7-enoyl-[acyl-carrier protein] (n-C14:1) -> 1,2-ditetradec-7-enoyl-sn-glycerol 3-phosphate + acyl carrier protein  (cytoplasm)
   Genes: plsC [b3018]